One subsystem of RA9 (SystemsBioinformatics/pub-data), a genome-scale metabolic model of Pseudomonas putida KT2440: 5 reactions and 9 genes.

1. succinyl-CoA synthetase;succinyl-CoA synthetase (ADP-forming);succinyl-CoA ligase;succinate-CoA ligase;Succinyl-CoA ligase, EC 6.2.1.5
   ATP + coenzyme A + succinate <=> ADP + phosphate + succinyl-CoA  (system)
   Genes: PP_4185 or PP_4186

2. malate dehydrogenase;malate dehydrogenase (NAD);malate dehydrogenase (NAD-linked), EC 1.1.1.37
   (S)-malate + NAD+ <=> NADH + oxaloacetate + H+  (system)
   Genes: PP_0654

3. fumarase;fumarase B;fumarate hydratase;fumarase C;;fumarase A, EC 4.2.1.2
   (S)-malate <=> fumarate + H2O  (system)
   Genes: PP_0897 or PP_0944 or PP_1755

4. aconitase;citrate hydro-lyase (cis-aconitate-forming);aconitate hydratase;citrate dehydratase;Cytoplasmic aconitate hydratase
   citrate <=> cis-aconitate + H2O  (system)
   Genes: PP_2112 or PP_2336 or PP_2339

5. aconitate hydratase;D-threo-isocitrate hydro-lyase (cis-aconitate-forming);aconitase
   cis-aconitate + H2O <=> D-threo-isocitrate  (system)
   Genes: PP_2112 or PP_2336 or PP_2339

Genes: PP_4185, PP_4186, PP_0654, PP_2112, PP_2336, PP_2339, PP_0897, PP_0944, PP_1755

Subsystem: reductive TCA cycle II